pyrimidine deoxyribonucleotides de novo biosynthesis II in Enterococcus faecalis V583
Subsystem of Generated by homology with MetaCyc database (JunGeng/Microbiota-D3), a genome-scale metabolic model of Enterococcus faecalis V583. It holds 3 reactions and 4 genes.

- dUMP + (-)CH2H4folate → DIHYDROFOLATE-GLU-N + dTMP in the system. dTMP synthase;thymidylate synthase;5,10-methylenetetrahydrofolate:dUMP C-methyltransferase (EC 2.1.1.45), encoded by NP_815293.1. Rhea 12105; KEGG R02101.
- ATP + dTMP → ADP + dTDP in the system. thymidylate kinase;dTMP kinase (EC 2.7.4.12, 2.7.4.13, 2.7.4.9), encoded by NP_816392.1. Rhea 13518; KEGG R02094.
- ATP + dTDP → ADP + dTTP in the system. dTDP kinase (EC 2.7.4.6), encoded by NP_814025.1 or NP_814769.1. Rhea 27683; KEGG R02093.